Pathway: Metabolic pathways - Alicyclobacillus curvatus (part 7 of 8)
KEGG pathway acur01100
Organism: Alicyclobacillus curvatus (Prokaryotes > Bacteria > Bacilli > Alicyclobacillus)
Derived from the reference map by orthology, which does not show that the pathway is active here.

## Further reactions
- Links Menaquinol and Menaquinone. 2 Menaquinol + Oxygen + n H+ <=> 2 Menaquinone + 2 H2O + n H+ (R09492, EC 7.1.1.5). Catalysed by cytochrome aa3-600 menaquinol oxidase subunit II: JZ785_00910, JZ785_23870, JZ785_26350; cytochrome aa3-600 menaquinol oxidase subunit I: qoxB (JZ785_00915), JZ785_23875, JZ785_26345; cytochrome aa3-600 menaquinol oxidase subunit III: qoxC (JZ785_00920), JZ785_23880, JZ785_26340; cytochrome aa3-600 menaquinol oxidase subunit IV: JZ785_23885, JZ785_26335.
- Menaquinone <=> Menaquinol. Menaquinone + H+ + NADH <=> Menaquinol + NAD+ (R02964, EC 1.6.5.2). Catalysed by NAD(P)H dehydrogenase (quinone): wrbA (JZ785_05045).
- 2-Polyprenyl-6-methoxy-1,4-benzoquinone <=> 2-Polyprenyl-3-methyl-6-methoxy-1,4-benzoquinone. 2-Polyprenyl-6-methoxy-1,4-benzoquinone + S-Adenosyl-L-methionine <=> 2-Polyprenyl-3-methyl-6-methoxy-1,4-benzoquinone + S-Adenosyl-L-homocysteine (R08774). Catalysed by demethylmenaquinone methyltransferase / 2-methoxy-6-polyprenyl-1,4-benzoquinol methylase: JZ785_06175.
- Links Ubiquinol and Ubiquinone. 2 Ubiquinol + Oxygen + 4 H+ <=> 2 Ubiquinone + 2 H2O + 4 H+ (R11325, EC 7.1.1.7). Catalysed by cytochrome bd ubiquinol oxidase subunit I: JZ785_00230, JZ785_10565, JZ785_23295, JZ785_27295; cytochrome bd ubiquinol oxidase subunit II: cydB (JZ785_00235), JZ785_10560, cydB (JZ785_23300), JZ785_27300.
- meso-2,6-Diaminoheptanedioate <=> UDP-N-acetylmuramoyl-L-alanyl-gamma-D-glutamyl-meso-2,6-diaminopimelate. ATP + UDP-N-acetylmuramoyl-L-alanyl-D-glutamate + meso-2,6-Diaminoheptanedioate <=> ADP + Orthophosphate + UDP-N-acetylmuramoyl-L-alanyl-gamma-D-glutamyl-meso-2,6-diaminopimelate (R02788, EC 6.3.2.13). Catalysed by UDP-N-acetylmuramoyl-L-alanyl-D-glutamate--2,6-diaminopimelate ligase: JZ785_08795, JZ785_21950.
- UDP-N-acetylmuramoyl-L-alanyl-gamma-D-glutamyl-meso-2,6-diaminopimelate <=> UDP-N-acetylmuramoyl-L-alanyl-D-glutamyl-6-carboxy-L-lysyl-D-alanyl-D-alanine. ATP + UDP-N-acetylmuramoyl-L-alanyl-gamma-D-glutamyl-meso-2,6-diaminopimelate + D-Alanyl-D-alanine <=> ADP + Orthophosphate + UDP-N-acetylmuramoyl-L-alanyl-D-glutamyl-6-carboxy-L-lysyl-D-alanyl-D-alanine (R04617, EC 6.3.2.10). Catalysed by UDP-N-acetylmuramoyl-tripeptide--D-alanyl-D-alanine ligase: JZ785_02080, JZ785_26395.
- UDP-N-acetylmuramoyl-L-alanyl-D-glutamyl-6-carboxy-L-lysyl-D-alanyl-D-alanine <=> Undecaprenyl-diphospho-N-acetylmuramoyl-L-alanyl-D-glutamyl-meso-2,6-diaminopimeloyl-D-alanyl-D-alanine. UDP-N-acetylmuramoyl-L-alanyl-D-glutamyl-6-carboxy-L-lysyl-D-alanyl-D-alanine + di-trans,poly-cis-Undecaprenyl phosphate <=> UMP + Undecaprenyl-diphospho-N-acetylmuramoyl-L-alanyl-D-glutamyl-meso-2,6-diaminopimeloyl-D-alanyl-D-alanine (R05630, EC 2.7.8.13). Catalysed by phospho-N-acetylmuramoyl-pentapeptide-transferase: JZ785_08790, mraY (JZ785_25305).
- Undecaprenyl-diphospho-N-acetylmuramoyl-L-alanyl-D-glutamyl-meso-2,6-diaminopimeloyl-D-alanyl-D-alanine <=> Undecaprenyl-diphospho-N-acetylmuramoyl-(N-acetylglucosamine)-L-alanyl-D-glutamyl-meso-2,6-diaminopimeloyl-D-alanyl-D-alanine. Undecaprenyl-diphospho-N-acetylmuramoyl-L-alanyl-D-glutamyl-meso-2,6-diaminopimeloyl-D-alanyl-D-alanine + UDP-N-acetyl-alpha-D-glucosamine <=> Undecaprenyl-diphospho-N-acetylmuramoyl-(N-acetylglucosamine)-L-alanyl-D-glutamyl-meso-2,6-diaminopimeloyl-D-alanyl-D-alanine + UDP (R05032, EC 2.4.1.227). Catalysed by UDP-N-acetylglucosamine--N-acetylmuramyl-(pentapeptide) pyrophosphoryl-undecaprenol N-acetylglucosamine transferase: murG (JZ785_08775), JZ785_23245.
- Sucrose <=> D-Glucose + D-Fructose. Sucrose + H2O <=> D-Fructose + D-Glucose (R00801, EC 3.2.1.10, 3.2.1.20). Catalysed by oligo-1,6-glucosidase: JZ785_23660; alpha-glucosidase: JZ785_09275, JZ785_15755, JZ785_23005.
- Cellobiose <=> D-Glucose. Cellobiose + H2O <=> 2 D-Glucose (R00306, EC 3.2.1.21). Catalysed by beta-glucosidase: JZ785_07025; beta-glucosidase: JZ785_07035, JZ785_17470, JZ785_18905.
- Cellodextrin <=> Cellobiose. Cellodextrin + (n-2) H2O <=> (n-2) D-Glucose + Cellobiose (R02887, EC 3.2.1.21). Catalysed by beta-glucosidase: JZ785_07025; beta-glucosidase: JZ785_07035, JZ785_17470, JZ785_18905.
- beta-D-Glucoside <=> D-Glucose. beta-D-Glucoside + H2O <=> D-Glucose + ROH (R03527, EC 3.2.1.21). Catalysed by beta-glucosidase: JZ785_07025; beta-glucosidase: JZ785_07035, JZ785_17470, JZ785_18905.
- D-Glucuronolactone <=> D-Glucarate. D-Glucuronolactone + NAD+ + 2 H2O <=> D-Glucarate + NADH + H+ (R02957, EC 1.2.1.3). Catalysed by aldehyde dehydrogenase (NAD+): JZ785_07340.
- 2,5-Dioxopentanoate <=> 2-Oxoglutarate. 2,5-Dioxopentanoate + NAD+ + H2O <=> 2-Oxoglutarate + NADH + H+ (R11768, EC 1.2.1.-). Catalysed by alpha-ketoglutaric semialdehyde dehydrogenase: JZ785_20520, JZ785_21470.
- L-Arabinose <=> L-Ribulose (R01761, EC 5.3.1.4). Catalysed by L-arabinose isomerase: araA (JZ785_21810).
- O-Succinyl-L-homoserine <=> 2-Oxobutanoate. O-Succinyl-L-homoserine + H2O <=> 2-Oxobutanoate + Succinate + Ammonia (R00999, EC 2.5.1.48). Catalysed by cystathionine gamma-synthase: JZ785_08870, JZ785_19165.
- O-Succinyl-L-homoserine <=> L-Homocysteine. O-Succinyl-L-homoserine + Hydrogen sulfide <=> L-Homocysteine + Succinate (R01288, EC 2.5.1.48). Catalysed by cystathionine gamma-synthase: JZ785_08870, JZ785_19165.
- Adenosyl cobyrinate hexaamide <=> Adenosyl cobinamide. Adenosyl cobyrinate hexaamide + (R)-1-Aminopropan-2-ol <=> Adenosyl cobinamide + H2O (R05226, EC 3.5.1.90). Catalysed by adenosylcobinamide hydrolase: JZ785_03390.
- Indole-3-acetaldehyde <=> Indole-3-acetate. Indole-3-acetaldehyde + NAD+ + H2O <=> Indole-3-acetate + NADH + H+ (R02678, EC 1.2.1.3). Catalysed by aldehyde dehydrogenase (NAD+): JZ785_07340.
- (Indol-3-yl)acetamide <=> Indole-3-acetate. (Indol-3-yl)acetamide + H2O <=> Indole-3-acetate + Ammonia (R03096, EC 3.5.1.4). Catalysed by amidase: JZ785_12970, JZ785_17490, JZ785_20585, JZ785_26800.
- Phenylacetyl-CoA <=> Phenylacetic acid. Phenylacetyl-CoA + H2O <=> Phenylacetic acid + CoA (R09840, EC 3.1.2.-). Catalysed by acyl-CoA thioesterase: paaI (JZ785_24440).
- L-Formylkynurenine <=> Formylanthranilate. L-Formylkynurenine + H2O <=> Formylanthranilate + L-Alanine (R03936, EC 3.7.1.3). Catalysed by kynureninase: kynU.
- Formylanthranilate <=> Anthranilate. Formylanthranilate + H2O <=> Formate + Anthranilate (R00988, EC 3.5.1.9). Catalysed by arylformamidase: JZ785_12135.
- Anthranilate <=> L-Kynurenine. L-Kynurenine + H2O <=> Anthranilate + L-Alanine (R00987, EC 3.7.1.3). Catalysed by kynureninase: kynU.
- 3-Hydroxyanthranilate <=> Cinnavalininate. 2 3-Hydroxyanthranilate + 4 Oxygen <=> Cinnavalininate + 2 Superoxide + 2 Hydrogen peroxide + 2 H+ (R02670, EC 1.11.1.21, 1.11.1.6). Catalysed by catalase: JZ785_18060; catalase-peroxidase: katG.
- Nicotinate D-ribonucleotide <=> Nicotinate. Nicotinate D-ribonucleotide + Diphosphate + ADP + Orthophosphate <=> Nicotinate + 5-Phospho-alpha-D-ribose 1-diphosphate + ATP + H2O + H+ (R01724, EC 6.3.4.21). Catalysed by nicotinate phosphoribosyltransferase: JZ785_11645.
- Nicotinate D-ribonucleotide <=> Nicotinate D-ribonucleoside. Nicotinate D-ribonucleotide + H2O <=> Nicotinate D-ribonucleoside + Orthophosphate (R03346, EC 3.1.3.5). Catalysed by 5'/3'-nucleotidase: surE.
- Nicotinate D-ribonucleoside <=> Nicotinate. Nicotinate D-ribonucleoside + Orthophosphate <=> Nicotinate + alpha-D-Ribose 1-phosphate + H+ (R02295, EC 2.4.2.1). Catalysed by purine-nucleoside phosphorylase: deoD.
- NAD+ <=> NADP+. ATP + NAD+ <=> ADP + NADP+ (R00104, EC 2.7.1.23). Catalysed by NAD+ kinase: JZ785_05595.
- NAD+ <=> Nicotinamide. NAD+ + Histone N6-acetyl-L-lysine + H2O <=> Nicotinamide + Histone-L-lysine + O-Acetyl-ADP-ribose + H+ (R10633, EC 2.3.1.286). Catalysed by NAD-dependent protein deacetylase/lipoamidase: JZ785_02195, JZ785_05985.
- NAD+ <=> Nicotinamide. NAD+ + Protein N6-acetyl-L-lysine + H2O <=> Nicotinamide + Protein lysine + O-Acetyl-ADP-ribose + H+ (R10634, EC 2.3.1.286). Catalysed by NAD-dependent protein deacetylase/lipoamidase: JZ785_02195, JZ785_05985.
- dGDP <=> dGTP. dGTP + Pyruvate <=> dGDP + Phosphoenolpyruvate (R01858, EC 2.7.1.40). Catalysed by pyruvate kinase: pyk.
- dGDP <=> dGMP. ATP + dGMP <=> ADP + dGDP (R02090, EC 2.7.4.8). Catalysed by guanylate kinase: gmk, JZ785_18780.
- dCDP <=> dCMP. ATP + dCMP <=> ADP + dCDP (R01665, EC 2.7.4.25). Catalysed by CMP/dCMP kinase: JZ785_06110.
- 4-Methyl-2-oxopentanoate <=> L-Leucine. L-Leucine + H2O + NAD+ <=> 4-Methyl-2-oxopentanoate + Ammonia + NADH + H+ (R01088, EC 1.4.1.9). Catalysed by leucine dehydrogenase: JZ785_05780.
- Links Enzyme N6-(lipoyl)lysine + 4-Methyl-2-oxopentanoate and [Dihydrolipoyllysine-residue (2-methylpropanoyl)transferase] S-(3-methylbutanoyl)dihydrolipoyllysine. 4-Methyl-2-oxopentanoate + Enzyme N6-(lipoyl)lysine <=> [Dihydrolipoyllysine-residue (2-methylpropanoyl)transferase] S-(3-methylbutanoyl)dihydrolipoyllysine + CO2 (R01702, EC 1.2.4.4). Catalysed by 2-oxoisovalerate dehydrogenase E1 component subunit alpha: JZ785_05790; 2-oxoisovalerate dehydrogenase E1 component subunit beta: JZ785_05795.
- L-Alanine <=> Pyruvate. L-Alanine + NAD+ + H2O <=> Pyruvate + Ammonia + NADH + H+ (R00396, EC 1.4.1.1). Catalysed by alanine dehydrogenase: ald (JZ785_11765).
- L-Alanine <=> L-Aspartate. L-Aspartate <=> L-Alanine + CO2 (R00397, EC 4.1.1.12). Catalysed by aspartate 4-decarboxylase: aspD.
- L-Alanine <=> D-Alanine (R00401, EC 5.1.1.1). Catalysed by alanine racemase: alr (JZ785_23570).
- Formate <=> CO2. Formate + NAD+ <=> H+ + CO2 + NADH (R00519, EC 1.17.1.9). Catalysed by formate dehydrogenase major subunit: fdhF (JZ785_09195), fdhF (JZ785_18925).
- 4-Guanidinobutanamide <=> 4-Guanidinobutanoate. 4-Guanidinobutanamide + H2O <=> 4-Guanidinobutanoate + Ammonia (R03180, EC 3.5.1.4). Catalysed by amidase: JZ785_12970, JZ785_17490, JZ785_20585, JZ785_26800.
- L-Arginine <=> D-Arginine (R00567, EC 5.1.1.10). Catalysed by amino-acid racemase: JZ785_25120.
- D-Arginine <=> 5-Guanidino-2-oxopentanoate. D-Arginine + 2-Oxo acid <=> 5-Guanidino-2-oxopentanoate + D-Amino acid (R02924, EC 2.6.1.21). Catalysed by D-alanine transaminase: JZ785_11250.
- Indole <=> L-Tryptophan. L-Serine + Indole <=> L-Tryptophan + H2O (R00674, EC 4.2.1.20). Catalysed by tryptophan synthase alpha chain: JZ785_06270; tryptophan synthase beta chain: trpB.
- D-Gluconic acid <=> 6-Phospho-D-gluconate. ATP + D-Gluconic acid <=> ADP + 6-Phospho-D-gluconate (R01737, EC 2.7.1.12). Catalysed by gluconokinase: JZ785_21015, JZ785_26425.
- O-Phospho-L-serine <=> L-Cysteine. O-Phospho-L-serine + Hydrogen sulfide <=> L-Cysteine + Orthophosphate (R07274, EC 2.5.1.47). Catalysed by cysteine synthase: cysK.
- Thiamine <=> 5-(2-Hydroxyethyl)-4-methylthiazole + 4-Amino-5-hydroxymethyl-2-methylpyrimidine. Thiamine + H2O <=> 4-Amino-5-hydroxymethyl-2-methylpyrimidine + 5-(2-Hydroxyethyl)-4-methylthiazole + H+ (R02133, EC 3.5.99.2). Catalysed by thiaminase (transcriptional activator TenA): tenA (JZ785_17795).
- 4-Amino-5-aminomethyl-2-methylpyrimidine <=> 4-Amino-5-hydroxymethyl-2-methylpyrimidine. 4-Amino-5-aminomethyl-2-methylpyrimidine + H2O <=> 4-Amino-5-hydroxymethyl-2-methylpyrimidine + Ammonia (R09993, EC 3.5.99.2). Catalysed by thiaminase (transcriptional activator TenA): tenA.
- Tryptamine <=> Indole-3-acetaldehyde. Tryptamine + H2O + Oxygen <=> Indole-3-acetaldehyde + Ammonia + Hydrogen peroxide (R02173, EC 1.4.3.4). Catalysed by monoamine oxidase: JZ785_16375.
- Thymidine <=> dTMP. ATP + Thymidine <=> ADP + dTMP (R01567, EC 2.7.1.21). Catalysed by thymidine kinase: JZ785_08015.
- dTTP <=> dTMP. dTTP + H2O <=> dTMP + Diphosphate (R11323, EC 3.6.1.-). Catalysed by nucleoside triphosphate pyrophosphatase: maf.
- Thymidine <=> dTMP. dTMP + H2O <=> Thymidine + Orthophosphate (R01569, EC 3.1.3.5). Catalysed by 5'/3'-nucleotidase: surE.
- 3-Hydroxypimeloyl-CoA <=> 3-Oxopimeloyl-CoA. 3-Hydroxypimeloyl-CoA + NAD+ <=> 3-Oxopimeloyl-CoA + NADH + H+ (R05305, EC 1.1.1.35). Catalysed by 3-hydroxyacyl-CoA dehydrogenase: JZ785_11245.
- 3-Oxopimeloyl-CoA <=> Glutaryl-CoA. 3-Oxopimeloyl-CoA + CoA <=> Glutaryl-CoA + Acetyl-CoA (R05586, EC 2.3.1.16). Catalysed by acetyl-CoA acyltransferase: JZ785_02295, JZ785_11240, JZ785_12760.
- Biotin <=> Biotinyl-5'-AMP. ATP + Biotin <=> Diphosphate + Biotinyl-5'-AMP (R01074, EC 6.3.4.15). Catalysed by BirA family transcriptional regulator, biotin operon repressor / biotin---[acetyl-CoA-carboxylase] ligase: JZ785_06365.
- Biotinyl-5'-AMP <=> Holo-[carboxylase]. Biotinyl-5'-AMP + Apo-[carboxylase] <=> AMP + Holo-[carboxylase] (R05145, EC 6.3.4.15). Catalysed by BirA family transcriptional regulator, biotin operon repressor / biotin---[acetyl-CoA-carboxylase] ligase: JZ785_06365.
- HCO3- <=> CO2. HCO3- + H+ <=> CO2 + H2O (R10092, EC 4.2.1.1). Catalysed by carbonic anhydrase: JZ785_13000.
- Starch <=> Dextrin. Starch <=> Dextrin + Maltose (R02112, EC 3.2.1.133). Catalysed by cyclomaltodextrinase / maltogenic alpha-amylase / neopullulanase: JZ785_11800.
- Cyclomaltodextrin <=> Maltodextrin. Cyclomaltodextrin + H2O <=> Maltodextrin (R03122, EC 3.2.1.54). Catalysed by cyclomaltodextrinase / maltogenic alpha-amylase / neopullulanase: JZ785_11800.
- Maltodextrin <=> Maltose. Maltodextrin + H2O <=> Maltose (R11262, EC 3.2.1.133). Catalysed by cyclomaltodextrinase / maltogenic alpha-amylase / neopullulanase: JZ785_11800.
- Maltose <=> D-Glucose. Maltose + H2O <=> 2 D-Glucose (R00028, EC 3.2.1.20). Catalysed by alpha-glucosidase: JZ785_09275, JZ785_15755, JZ785_23005.
- S-Adenosyl-L-homocysteine <=> S-Inosyl-L-homocysteine. S-Adenosyl-L-homocysteine + H2O <=> S-Inosyl-L-homocysteine + Ammonia (R00193, EC 3.5.4.28). Catalysed by 5-methylthioadenosine/S-adenosylhomocysteine deaminase: JZ785_06405.
- Naringenin <=> Naringenin 7-O-beta-D-glucoside. Naringenin 7-O-beta-D-glucoside + H2O <=> Naringenin + beta-D-Glucose (R13081, EC 3.2.1.21). Catalysed by beta-glucosidase: JZ785_07025; beta-glucosidase: JZ785_07035, JZ785_17470, JZ785_18905.
- Tyramine <=> 4-Hydroxyphenylacetaldehyde. Tyramine + H2O + Oxygen <=> 4-Hydroxyphenylacetaldehyde + Ammonia + Hydrogen peroxide (R02382, EC 1.4.3.4). Catalysed by monoamine oxidase: JZ785_16375.
- (S)-3-Sulfolactate <=> 3-Sulfopyruvate. (S)-3-Sulfolactate + NAD+ <=> 3-Sulfopyruvate + NADH + H+ (R05693, EC 1.1.1.310). Catalysed by (S)-sulfolactate dehydrogenase: JZ785_23000.
- Ectoine <=> 5-Hydroxyectoine. Ectoine + 2-Oxoglutarate + Oxygen <=> 5-Hydroxyectoine + Succinate + CO2 (R08050, EC 1.14.11.55). Catalysed by ectoine hydroxylase: thpD (JZ785_17555).
- (S)-4-Hydroxymandelonitrile <=> Dhurrin. Dhurrin + H2O <=> (S)-4-Hydroxymandelonitrile + beta-D-Glucose (R10035, EC 3.2.1.21). Catalysed by beta-glucosidase: JZ785_07025; beta-glucosidase: JZ785_07035, JZ785_17470, JZ785_18905.
- Sphinganine 1-phosphate <=> Ethanolamine phosphate. Sphinganine 1-phosphate <=> Ethanolamine phosphate + Hexadecanal (R02464, EC 4.1.2.27). Catalysed by sphinganine-1-phosphate aldolase: JZ785_18820.
- Reduced FMN <=> Prenylated FMNH2. Dimethylallyl phosphate + Reduced FMN <=> Prenylated FMNH2 + Orthophosphate (R11225, EC 2.5.1.129). Catalysed by flavin prenyltransferase: JZ785_21605.
- L-Ribulose 5-phosphate <=> L-Ribulose. ATP + L-Ribulose <=> ADP + L-Ribulose 5-phosphate (R02439, EC 2.7.1.16). Catalysed by L-ribulokinase: JZ785_21805.
- S-(Hydroxymethyl)glutathione <=> S-Formylglutathione. S-(Hydroxymethyl)glutathione + NAD+ <=> S-Formylglutathione + NADH + H+ (R06983, EC 1.1.1.284). Catalysed by S-(hydroxymethyl)glutathione dehydrogenase / alcohol dehydrogenase: JZ785_22455.
- (GalNAc)2 (GlcA)1 (S)2 <=> DWA-2. G12336 + H2O <=> DWA-2 + N-Acetylgalactosamine 4-sulfate (R07825, EC 3.2.1.35). Catalysed by hyaluronoglucosaminidase: JZ785_06590, JZ785_22620.
- Molybdoenzyme molybdenum cofactor <=> Guanylyl molybdenum cofactor. Molybdoenzyme molybdenum cofactor + GTP <=> Guanylyl molybdenum cofactor + Diphosphate (R11581, EC 2.7.7.77). Catalysed by molybdenum cofactor guanylyltransferase: JZ785_23705.
- Molybdoenzyme molybdenum cofactor <=> Cytidylyl molybdenum cofactor. Molybdoenzyme molybdenum cofactor + CTP <=> Cytidylyl molybdenum cofactor + Diphosphate (R11582, EC 2.7.7.76). Catalysed by molybdenum cofactor cytidylyltransferase: JZ785_19220.
- Dopamine <=> 3,4-Dihydroxyphenylacetaldehyde. Dopamine + H2O + Oxygen <=> 3,4-Dihydroxyphenylacetaldehyde + Ammonia + Hydrogen peroxide (R04300, EC 1.4.3.4). Catalysed by monoamine oxidase: JZ785_16375.
- 3-Methoxytyramine <=> 3-Methoxy-4-hydroxyphenylacetaldehyde. 3-Methoxytyramine + H2O + Oxygen <=> 3-Methoxy-4-hydroxyphenylacetaldehyde + Hydrogen peroxide + Ammonia (R04890, EC 1.4.3.4). Catalysed by monoamine oxidase: JZ785_16375.
- 5-Oxoproline <=> L-Glutamate. ATP + 5-Oxoproline + 2 H2O <=> ADP + Orthophosphate + L-Glutamate (R00251, EC 3.5.2.9). Catalysed by 5-oxoprolinase (ATP-hydrolysing) subunit A: pxpA (JZ785_14635).
- Propanoate <=> Propanoyl-CoA. ATP + Propanoate + CoA <=> ADP + Orthophosphate + Propanoyl-CoA (R00920, EC 6.2.1.13). Catalysed by acetate---CoA ligase (ADP-forming): JZ785_10350.
- Propanoate <=> Propanoyl-CoA. ATP + Propanoate + CoA <=> AMP + Diphosphate + Propanoyl-CoA (R00925, EC 6.2.1.1). Catalysed by acetyl-CoA synthetase: JZ785_12065, acs.
- D-Tagatose 6-phosphate <=> D-Tagatose 1,6-bisphosphate. D-Tagatose 6-phosphate + ATP <=> D-Tagatose 1,6-bisphosphate + ADP (R03236, EC 2.7.1.11). Catalysed by 6-phosphofructokinase 1: pfkA.
- D-Tagatose 1,6-bisphosphate <=> D-Glyceraldehyde 3-phosphate. D-Tagatose 1,6-bisphosphate <=> Glycerone phosphate + D-Glyceraldehyde 3-phosphate (R01069, EC 4.1.2.40). Catalysed by tagatose 1,6-diphosphate aldolase GatY/KbaY: JZ785_22590.
- D-Tagatose 6-phosphate <=> D-Tagatose 1,6-bisphosphate. CTP + D-Tagatose 6-phosphate <=> CDP + D-Tagatose 1,6-bisphosphate (R03237, EC 2.7.1.11). Catalysed by 6-phosphofructokinase 1: pfkA.
- D-Tagatose 6-phosphate <=> D-Tagatose 1,6-bisphosphate. UTP + D-Tagatose 6-phosphate <=> UDP + D-Tagatose 1,6-bisphosphate (R03238, EC 2.7.1.11). Catalysed by 6-phosphofructokinase 1: pfkA.
- D-Tagatose 6-phosphate <=> D-Tagatose 1,6-bisphosphate. ITP + D-Tagatose 6-phosphate <=> IDP + D-Tagatose 1,6-bisphosphate (R03239, EC 2.7.1.11). Catalysed by 6-phosphofructokinase 1: pfkA.
- myo-Inositol 4-phosphate <=> myo-Inositol. myo-Inositol 4-phosphate + H2O <=> myo-Inositol + Orthophosphate (R01186, EC 3.1.3.25). Catalysed by myo-inositol-1(or 4)-monophosphatase: JZ785_11650, JZ785_19925.
- 4-Aminobutyraldehyde <=> 4-Aminobutanoate. 4-Aminobutyraldehyde + NADP+ + H2O <=> 4-Aminobutanoate + NADPH + H+ (R01986, EC 1.2.1.3). Catalysed by aldehyde dehydrogenase (NAD+): JZ785_07340.
- 4-Aminobutyraldehyde <=> 4-Aminobutanoate. 4-Aminobutyraldehyde + NAD+ + H2O <=> 4-Aminobutanoate + NADH + H+ (R02549, EC 1.2.1.3). Catalysed by aldehyde dehydrogenase (NAD+): JZ785_07340.
- 5-Hydroxy-N-formylkynurenine <=> 5-Hydroxykynurenine. 5-Hydroxy-N-formylkynurenine + H2O <=> 5-Hydroxykynurenine + Formate (R04911, EC 3.5.1.9). Catalysed by arylformamidase: JZ785_12135.
- L-Noradrenaline <=> 3,4-Dihydroxymandelaldehyde. L-Noradrenaline + H2O + Oxygen <=> 3,4-Dihydroxymandelaldehyde + Ammonia + Hydrogen peroxide (R02532, EC 1.4.3.4). Catalysed by monoamine oxidase: JZ785_16375.
- 3,4-Dihydroxymandelaldehyde <=> L-Adrenaline. L-Adrenaline + H2O + Oxygen <=> 3,4-Dihydroxymandelaldehyde + Methylamine + Hydrogen peroxide (R02919, EC 1.4.3.4). Catalysed by monoamine oxidase: JZ785_16375.
- L-Metanephrine <=> 3-Methoxy-4-hydroxyphenylglycolaldehyde. L-Metanephrine + H2O + Oxygen <=> 3-Methoxy-4-hydroxyphenylglycolaldehyde + Hydrogen peroxide + Methylamine (R04894, EC 1.4.3.4). Catalysed by monoamine oxidase: JZ785_16375.
- 3,4-Dihydroxymandelaldehyde <=> 3,4-Dihydroxyphenylethyleneglycol. 3,4-Dihydroxyphenylethyleneglycol + NAD+ <=> 3,4-Dihydroxymandelaldehyde + NADH + H+ (R04880, EC 1.1.1.1). Catalysed by S-(hydroxymethyl)glutathione dehydrogenase / alcohol dehydrogenase: JZ785_22455; alcohol dehydrogenase, propanol-preferring: JZ785_00960.
- L-Normetanephrine <=> 3-Methoxy-4-hydroxyphenylglycolaldehyde. L-Normetanephrine + H2O + Oxygen <=> 3-Methoxy-4-hydroxyphenylglycolaldehyde + Ammonia + Hydrogen peroxide (R04893, EC 1.4.3.4). Catalysed by monoamine oxidase: JZ785_16375.
- Creatinine <=> Creatine. Creatinine + H2O <=> Creatine (R01884, EC 3.5.2.10). Catalysed by creatinine amidohydrolase: JZ785_12415, JZ785_20450.
- N-Methylhydantoin <=> N-Carbamoylsarcosine. ATP + N-Methylhydantoin + 2 H2O <=> ADP + Orthophosphate + N-Carbamoylsarcosine (R03187, EC 3.5.2.14). Catalysed by N-methylhydantoinase A: JZ785_20910.
- L-Glutamate 5-semialdehyde <=> L-Glutamate. L-Glutamate 5-semialdehyde + NAD+ + H2O <=> L-Glutamate + NADH + H+ (R00245, EC 1.2.1.88). Catalysed by 1-pyrroline-5-carboxylate dehydrogenase: pruA.
- 3'-Phosphoadenylyl sulfate <=> Adenylyl sulfate. 3'-Phosphoadenylyl sulfate + H2O <=> Adenylyl sulfate + Orthophosphate (R00508, EC 3.1.3.7). Catalysed by bifunctional oligoribonuclease and PAP phosphatase NrnA: JZ785_07975.
- Parapyruvate <=> Pyruvate. Parapyruvate <=> 2 Pyruvate (R00008, EC 4.1.3.17). Catalysed by 4-hydroxy-4-methyl-2-oxoglutarate aldolase: JZ785_21280.
- D-Galactose <=> D-Tagatose (R13545, EC 5.3.1.4). Catalysed by L-arabinose isomerase: araA.
- Arabinan <=> L-Arabinose. Arabinan + H2O <=> Arabinan + L-Arabinose (R01762, EC 3.2.1.55). Catalysed by alpha-L-arabinofuranosidase: JZ785_10130.
- Raffinose <=> Sucrose. Raffinose + H2O <=> D-Galactose + Sucrose (R01103, EC 3.2.1.22). Catalysed by alpha-galactosidase: JZ785_10160; alpha-galactosidase: JZ785_22585, JZ785_25170.
- Melibiose <=> D-Glucose. Melibiose + H2O <=> D-Galactose + D-Glucose (R01101, EC 3.2.1.22). Catalysed by alpha-galactosidase: JZ785_10160; alpha-galactosidase: JZ785_22585, JZ785_25170.
- D-Gal alpha 1->6D-Gal alpha 1->6D-Glucose <=> D-Galactose. D-Gal alpha 1->6D-Gal alpha 1->6D-Glucose + H2O <=> D-Galactose + Melibiose (R05549, EC 3.2.1.22). Catalysed by alpha-galactosidase: JZ785_10160; alpha-galactosidase: JZ785_22585, JZ785_25170.
- Raffinose <=> Stachyose. Stachyose + H2O <=> Raffinose + D-Galactose (R03634, EC 3.2.1.22). Catalysed by alpha-galactosidase: JZ785_10160; alpha-galactosidase: JZ785_22585, JZ785_25170.
- sn-Glycerol 3-phosphate <=> Glycerone phosphate. sn-Glycerol 3-phosphate + NAD+ <=> Glycerone phosphate + NADH + H+ (R00842, EC 1.1.1.94). Catalysed by glycerol-3-phosphate dehydrogenase (NAD(P)+): JZ785_06145.
- sn-Glycerol 3-phosphate <=> Glycerone phosphate. sn-Glycerol 3-phosphate + NADP+ <=> Glycerone phosphate + NADPH + H+ (R00844, EC 1.1.1.94). Catalysed by glycerol-3-phosphate dehydrogenase (NAD(P)+): JZ785_06145.
- sn-Glycerol 3-phosphate <=> Glycerol. ATP + Glycerol <=> ADP + sn-Glycerol 3-phosphate (R00847, EC 2.7.1.30). Catalysed by glycerol kinase: glpK (JZ785_22795).
- sn-Glycerol 3-phosphate <=> Glycerone phosphate. sn-Glycerol 3-phosphate + FAD <=> Glycerone phosphate + FADH2 (R00848, EC 1.1.5.3). Catalysed by glycerol-3-phosphate dehydrogenase: JZ785_22800.
- sn-Glycerol 3-phosphate <=> 1-Acyl-sn-glycerol 3-phosphate. Acyl phosphate + sn-Glycerol 3-phosphate <=> 1-Acyl-sn-glycerol 3-phosphate + Orthophosphate (R12241, EC 2.3.1.275). Catalysed by acyl phosphate:glycerol-3-phosphate acyltransferase: plsY (JZ785_06140).
- 1,2-Diacyl-sn-glycerol <=> Phosphatidate. ATP + 1,2-Diacyl-sn-glycerol <=> ADP + Phosphatidate (R02240, EC 2.7.1.107). Catalysed by diacylglycerol kinase (ATP): JZ785_01535.
- 1,2-Diacyl-sn-glycerol <=> 3-D-Glucosyl-1,2-diacylglycerol. UDP-glucose + 1,2-Diacyl-sn-glycerol <=> UDP + 3-D-Glucosyl-1,2-diacylglycerol (R02689, EC 2.4.1.315). Catalysed by processive 1,2-diacylglycerol beta-glucosyltransferase: JZ785_14580, JZ785_16145, JZ785_19700.
- 3-D-Glucosyl-1,2-diacylglycerol <=> Diglucosyldiacylglycerol. 3-D-Glucosyl-1,2-diacylglycerol + UDP-glucose <=> Diglucosyldiacylglycerol + UDP (R04377, EC 2.4.1.315). Catalysed by processive 1,2-diacylglycerol beta-glucosyltransferase: JZ785_14580, JZ785_16145, JZ785_19700.
- N-Acetyl-D-glucosamine 6-phosphate <=> D-Glucosamine 6-phosphate. N-Acetyl-D-glucosamine 6-phosphate + H2O <=> D-Glucosamine 6-phosphate + Acetate (R02059, EC 3.5.1.25). Catalysed by N-acetylglucosamine-6-phosphate deacetylase: nagA (JZ785_06780), JZ785_21065, nagA (JZ785_22540), nagA (JZ785_23165).
- N-Acetyl-D-glucosamine 6-phosphate <=> N-Acetyl-D-mannosamine 6-phosphate (R02087, EC 5.1.3.9). Catalysed by N-acylglucosamine-6-phosphate 2-epimerase: JZ785_25235.
- N-Acetyl-D-glucosamine 6-phosphate <=> N-Acetylmuramic acid 6-phosphate. (R)-Lactate + N-Acetyl-D-glucosamine 6-phosphate <=> N-Acetylmuramic acid 6-phosphate + H2O (R08555, EC 4.2.1.126). Catalysed by N-acetylmuramic acid 6-phosphate etherase: murQ (JZ785_17635), murQ (JZ785_17655), murQ (JZ785_21735).
- 3-(Methylthio)propanoate <=> 1,2-Dihydroxy-5-(methylthio)pent-1-en-3-one. 1,2-Dihydroxy-5-(methylthio)pent-1-en-3-one + Oxygen <=> 3-(Methylthio)propanoate + Formate + CO (R07363, EC 1.13.11.53). Catalysed by 1,2-dihydroxy-3-keto-5-methylthiopentene dioxygenase: JZ785_14610.
- Lactosylceramide <=> Globotriaosylceramide. H2O + Globotriaosylceramide <=> D-Galactose + Lactosylceramide (R05961, EC 3.2.1.22). Catalysed by alpha-galactosidase: JZ785_10160; alpha-galactosidase: JZ785_22585, JZ785_25170.
- 4-Deoxy-L-threo-hex-4-enopyranuronate <=> 5-Dehydro-4-deoxy-D-glucuronate (R13196, EC 4.2.99.25). Catalysed by unsaturated pyranuronate lyase: JZ785_24155.
- CDP-diacylglycerol <=> Phosphatidylglycerophosphate. CDP-diacylglycerol + sn-Glycerol 3-phosphate <=> CMP + Phosphatidylglycerophosphate (R01801, EC 2.7.8.5). Catalysed by CDP-diacylglycerol---glycerol-3-phosphate 3-phosphatidyltransferase: pgsA (JZ785_07860).
- Phosphatidylglycerophosphate <=> Phosphatidylglycerol. Phosphatidylglycerophosphate + H2O <=> Phosphatidylglycerol + Orthophosphate (R02029, EC 3.1.3.27). Catalysed by phosphatidylglycerophosphatase: JZ785_01330.
- CDP-diacylglycerol + Phosphatidylglycerol <=> Cardiolipin. Phosphatidylglycerol + CDP-diacylglycerol <=> Cardiolipin + CMP (R02030, EC 2.7.8.41). Catalysed by cardiolipin synthase (CMP-forming): JZ785_20110.
- Cardiolipin <=> Phosphatidylglycerol. 2 Phosphatidylglycerol <=> Cardiolipin + Glycerol (R07390, EC 2.7.8.-). Catalysed by cardiolipin synthase A/B: JZ785_24595.
- D-Glucose 6-phosphate <=> D-Glucose. ATP + D-Glucose <=> ADP + D-Glucose 6-phosphate (R00299, EC 2.7.1.2). Catalysed by glucokinase: JZ785_06805, JZ785_15255, JZ785_20480, JZ785_22650, JZ785_25240, JZ785_26660.
- D-Glucose 6-phosphate <=> D-Fructose 6-phosphate (R00771, EC 5.3.1.9). Catalysed by glucose-6-phosphate isomerase: JZ785_26535.
- D-Ornithine <=> 5-Amino-2-oxopentanoic acid. D-Ornithine + 2-Oxo acid <=> 5-Amino-2-oxopentanoic acid + D-Amino acid (R02459, EC 2.6.1.21). Catalysed by D-alanine transaminase: JZ785_11250.
- Glutathione <=> Cys-Gly. Glutathione + H2O <=> Cys-Gly + L-Glutamate (R00494, EC 3.4.19.13). Catalysed by gamma-glutamyltranspeptidase / glutathione hydrolase: JZ785_17575.
- Glutathione <=> (5-L-Glutamyl)-L-amino acid. Glutathione + L-Amino acid <=> Cys-Gly + (5-L-Glutamyl)-L-amino acid (R01262, EC 2.3.2.2). Catalysed by gamma-glutamyltranspeptidase / glutathione hydrolase: JZ785_17575.
- R-S-Glutathione <=> R-S-Cysteinylglycine. R-S-Glutathione + H2O <=> R-S-Cysteinylglycine + L-Glutamate (R03916, EC 2.3.2.2). Catalysed by gamma-glutamyltranspeptidase / glutathione hydrolase: JZ785_17575.
- Glutathione disulfide <=> Glutathione. Hydrogen peroxide + 2 Glutathione <=> Glutathione disulfide + 2 H2O (R00274, EC 1.11.1.9). Catalysed by glutathione peroxidase: JZ785_17445.
- Tetrathionate <=> Thiosulfate. Tetrathionate + 2 e- <=> 2 Thiosulfate (R10150). Catalysed by tetrathionate reductase subunit B: JZ785_04700.
- Nitroalkane <=> Nitrite. Ethylnitronate + Oxygen + Reduced FMN <=> Acetaldehyde + Nitrite + FMN + H2O (R00025, EC 1.13.12.16). Catalysed by nitronate monooxygenase: JZ785_18435.
- Peptide <=> L-Proline. Peptide + H2O <=> L-Proline + Peptide (R00135, EC 3.4.11.5). Catalysed by proline iminopeptidase: JZ785_05645, JZ785_06485, JZ785_12635, JZ785_18260, JZ785_21095, JZ785_26295.
- (R)-Malate <=> Pyruvate. (R)-Malate + NAD+ <=> Pyruvate + CO2 + NADH + H+ (R00215, EC 1.1.1.83). Catalysed by tartrate dehydrogenase/decarboxylase / D-malate dehydrogenase: JZ785_06660, JZ785_22380.
- 4-Carboxy-4-hydroxy-2-oxoadipate <=> Oxaloacetate. 4-Carboxy-4-hydroxy-2-oxoadipate <=> Oxaloacetate + Pyruvate (R00350, EC 4.1.3.17). Catalysed by 4-hydroxy-4-methyl-2-oxoglutarate aldolase: JZ785_21280.
- 4-Hydroxy-2-oxoglutarate <=> Glyoxylate. 4-Hydroxy-2-oxoglutarate <=> Pyruvate + Glyoxylate (R00470, EC 4.1.3.42). Catalysed by 2-dehydro-3-deoxyphosphogluconate aldolase / (4S)-4-hydroxy-2-oxoglutarate aldolase: JZ785_21460, JZ785_22470.
- L-Asparagine <=> L-Aspartate. L-Asparagine + H2O <=> L-Aspartate + Ammonia (R00485, EC 3.5.1.1). Catalysed by L-asparaginase: JZ785_13215.
- L-Asparagine <=> L-Aspartate. ATP + L-Aspartate + L-Glutamine + H2O <=> AMP + Diphosphate + L-Asparagine + L-Glutamate (R00578, EC 6.3.5.4). Catalysed by asparagine synthase (glutamine-hydrolysing): asnB (JZ785_07400), asnB (JZ785_14735), asnB (JZ785_17215), asnB (JZ785_27245).
- ITP <=> IMP. ITP + H2O <=> IMP + Diphosphate (R00720, EC 3.6.1.66). Catalysed by XTP/dITP diphosphohydrolase: rdgB.
- ITP <=> IDP. ATP + IDP <=> ADP + ITP (R00722, EC 2.7.4.6). Catalysed by nucleoside-diphosphate kinase: ndk.
- Ethanol <=> Acetaldehyde. Ethanol + NAD+ <=> Acetaldehyde + NADH + H+ (R00754, EC 1.1.1.1). Catalysed by S-(hydroxymethyl)glutathione dehydrogenase / alcohol dehydrogenase: JZ785_22455; alcohol dehydrogenase, propanol-preferring: JZ785_00960.
- D-Sorbitol <=> D-Fructose. D-Sorbitol + NAD+ <=> D-Fructose + NADH + H+ (R00875, EC 1.1.1.14). Catalysed by L-iditol 2-dehydrogenase: JZ785_21465.
- Dolichyl phosphate D-mannose <=> GDP-mannose + Dolichyl phosphate. GDP-mannose + Dolichyl phosphate <=> GDP + Dolichyl phosphate D-mannose (R01009, EC 2.4.1.83). Catalysed by dolichol-phosphate mannosyltransferase: JZ785_23425.
- D-Ribose <=> D-Ribose 5-phosphate. ATP + D-Ribose <=> ADP + D-Ribose 5-phosphate (R01051, EC 2.7.1.15). Catalysed by ribokinase: rbsK (JZ785_19475).
